AGORA2 Bacillus cereus 03BB102: Transport, extracellular (part 2 of 2)
Organism: Bacillus cereus 03BB102
207 reactions and 237 genes.

reaction | equation | compartment | EC | gene rule | PMID
GLYLEUPEPT1tc: Transport of Glycylleucine by the Apical Pept1 Amino Acid Transporters | Glycylleucine [extracellular space] + proton [extracellular space] => Glycylleucine [cytosol] + proton [cytosol] | several | - | (AS54_RS05835 or AS54_RS02270 or AS54_RS07185 or AS54_RS02485) or (AS54_RS02475 or AS54_RS07175 or AS54_RS13225 or AS54_RS05360 or AS54_RS02260 or AS54_RS12680 or AS54_RS05825) or (AS54_RS02265 or AS54_RS02480 or AS54_RS04560 or AS54_RS07180 or AS54_RS05830) or (AS54_RS02305 or AS54_RS04540 or AS54_RS05815 or AS54_RS11495 or AS54_RS19110 or AS54_RS02465 or AS54_RS07165 or AS54_RS10135 or AS54_RS10620 or AS54_RS19115 or AS54_RS05535 or AS54_RS15450 or AS54_RS02275 or AS54_RS19120 or AS54_RS02310 or AS54_RS07195) | -
GLYMETabc: Glycyl-L-methionine transport via ABC system | ATP [cytosol] + Glycyl-L-methionine [extracellular space] + Water [cytosol] => ADP [cytosol] + Glycyl-L-methionine [cytosol] + proton [cytosol] + hydrogenphosphate [cytosol] | several | - | (AS54_RS05835 or AS54_RS02270 or AS54_RS07185 or AS54_RS02485) or (AS54_RS02260 or AS54_RS05360 or AS54_RS07175 or AS54_RS13225 or AS54_RS02475 or AS54_RS05825 or AS54_RS12680) or (AS54_RS05830 or AS54_RS04560 or AS54_RS07180 or AS54_RS02265 or AS54_RS02480) or (AS54_RS05535 or AS54_RS10620 or AS54_RS19115 or AS54_RS10135 or AS54_RS07165 or AS54_RS07195 or AS54_RS02310 or AS54_RS19120 or AS54_RS02275 or AS54_RS15450 or AS54_RS02305 or AS54_RS02465 or AS54_RS19110 or AS54_RS11495 or AS54_RS05815 or AS54_RS04540) | -
GLYPHEabc: Glycyl-L-phenylalanine transport via ABC system | ATP [cytosol] + Glycylphenylalanine [extracellular space] + Water [cytosol] => ADP [cytosol] + Glycylphenylalanine [cytosol] + proton [cytosol] + hydrogenphosphate [cytosol] | several | - | (AS54_RS02485 or AS54_RS02270 or AS54_RS05835 or AS54_RS07185) or (AS54_RS12680 or AS54_RS05825 or AS54_RS02475 or AS54_RS07175 or AS54_RS13225 or AS54_RS05360 or AS54_RS02260) or (AS54_RS05830 or AS54_RS02480 or AS54_RS02265 or AS54_RS07180 or AS54_RS04560) or (AS54_RS15450 or AS54_RS02275 or AS54_RS19120 or AS54_RS02310 or AS54_RS07195 or AS54_RS07165 or AS54_RS10135 or AS54_RS19115 or AS54_RS10620 or AS54_RS05535 or AS54_RS04540 or AS54_RS05815 or AS54_RS11495 or AS54_RS19110 or AS54_RS02465 or AS54_RS02305) | -
GLYPROabc: Glycyl-L-proline transport via ABC system | ATP [cytosol] + Glycylproline [extracellular space] + Water [cytosol] => ADP [cytosol] + Glycylproline [cytosol] + proton [cytosol] + hydrogenphosphate [cytosol] | several | - | (AS54_RS07185 or AS54_RS05835 or AS54_RS02270 or AS54_RS02485) or (AS54_RS05825 or AS54_RS12680 or AS54_RS02260 or AS54_RS05360 or AS54_RS13225 or AS54_RS07175 or AS54_RS02475) or (AS54_RS02480 or AS54_RS02265 or AS54_RS04560 or AS54_RS07180 or AS54_RS05830) or (AS54_RS02305 or AS54_RS19110 or AS54_RS02465 or AS54_RS11495 or AS54_RS05815 or AS54_RS04540 or AS54_RS05535 or AS54_RS10135 or AS54_RS19115 or AS54_RS10620 or AS54_RS07165 or AS54_RS07195 or AS54_RS02310 or AS54_RS02275 or AS54_RS19120 or AS54_RS15450) | -
GLYTYRabc: Glycyl-L-tyrosine transport via ABC system | ATP [cytosol] + Glycyl-L-tyrosine [extracellular space] + Water [cytosol] => ADP [cytosol] + Glycyl-L-tyrosine [cytosol] + proton [cytosol] + hydrogenphosphate [cytosol] | several | - | (AS54_RS02485 or AS54_RS07185 or AS54_RS02270 or AS54_RS05835) or (AS54_RS12680 or AS54_RS05825 or AS54_RS02260 or AS54_RS05360 or AS54_RS13225 or AS54_RS07175 or AS54_RS02475) or (AS54_RS05830 or AS54_RS04560 or AS54_RS07180 or AS54_RS02480 or AS54_RS02265) or (AS54_RS15450 or AS54_RS02275 or AS54_RS19120 or AS54_RS02310 or AS54_RS07195 or AS54_RS07165 or AS54_RS10135 or AS54_RS10620 or AS54_RS19115 or AS54_RS05535 or AS54_RS05815 or AS54_RS04540 or AS54_RS11495 or AS54_RS19110 or AS54_RS02465 or AS54_RS02305) | -
H2Ot: H2O Transport via Diffusion | Water [extracellular space] <=> Water [cytosol] | several | - | - | -
H2St: h2s transport (diffusion) | Hydrogen sulfide [extracellular space] <=> Hydrogen sulfide [cytosol] | several | - | - | -
HEMEti: Heme transport via ABC system | ATP [cytosol] + Water [cytosol] + Protoheme [extracellular space] => ADP [cytosol] + proton [cytosol] + Protoheme [cytosol] + hydrogenphosphate [cytosol] | several | 3.6.3.41 | - | -
HEXSabc: hexanesulfonate transport via ABC system | ATP [cytosol] + Water [cytosol] + hexanesulfonate [extracellular space] => ADP [cytosol] + proton [cytosol] + hexanesulfonate [cytosol] + hydrogenphosphate [cytosol] | several | - | AS54_RS15790 and AS54_RS15780 and AS54_RS15785 | -
HG2abc: Mercury (Hg+2) ABC transporter | ATP [cytosol] + Water [cytosol] + Hg2+ [cytosol] => ADP [cytosol] + proton [cytosol] + Hg2+ [extracellular space] + hydrogenphosphate [cytosol] | several | - | AS54_RS03540 or AS54_RS19810 | -
HISt2r: L-histidine reversible transport via proton symport | proton [extracellular space] + L-histidine [extracellular space] <=> proton [cytosol] + L-histidine [cytosol] | several | - | - | -
HYXNti: Hypoxanthine transport irreversible | Hypoxanthine [extracellular space] => Hypoxanthine [cytosol] | several | - | AS54_RS04720 or AS54_RS05130 | -
ILEabc: L-isoleucine transport via ABC system | ATP [cytosol] + Water [cytosol] + L-isoleucine [extracellular space] => ADP [cytosol] + proton [cytosol] + L-isoleucine [cytosol] + hydrogenphosphate [cytosol] | several | - | 572264.4.1874_22.peg or 572264.4.1875_25.peg or 572264.4.1876_24.peg or 572264.4.1877_23.peg or 572264.4.1878_26.peg | -
ILEt2r: L-isoleucine reversible transport via proton symport | proton [extracellular space] + L-isoleucine [extracellular space] <=> proton [cytosol] + L-isoleucine [cytosol] | several | - | AS54_RS04700 or AS54_RS08485 or AS54_RS10810 or AS54_RS11600 or AS54_RS05370 or AS54_RS23920 | -
ILEt4: Transport of L-Isoleucine  via Sodium Symport | L-isoleucine [extracellular space] + Sodium [extracellular space] => L-isoleucine [cytosol] + Sodium [cytosol] | several | - | 572264.4.1382_27.peg or 572264.4.1852_27.peg or 572264.4.2010_27.peg or 572264.4.627_27.peg or 572264.4.628_28.peg or 572264.4.738_27.peg | -
INSt2: Inosine Transport in via Proton Symport, Reversible | proton [extracellular space] + Inosine [extracellular space] <=> proton [cytosol] + Inosine [cytosol] | several | - | AS54_RS27425 | -
ISETACabc: isethionate transport via ABC system | ATP [cytosol] + Water [cytosol] + Isethionic acid [extracellular space] => ADP [cytosol] + proton [cytosol] + Isethionic acid [cytosol] + hydrogenphosphate [cytosol] | several | - | AS54_RS15780 and AS54_RS15785 and AS54_RS15790 | -
ISNZDp: Isoniazid permease | Isoniazid [extracellular space] <=> Isoniazid [cytosol] | several | - | - | -
LCYSTabc: L-cysteate transport via ABC system | L-cysteate(1-) [extracellular space] + ATP [cytosol] + Water [cytosol] => L-cysteate(1-) [cytosol] + ADP [cytosol] + proton [cytosol] + hydrogenphosphate [cytosol] | several | - | AS54_RS15790 and AS54_RS15785 and AS54_RS15780 | -
LEUabc: L-leucine transport via ABC system | ATP [cytosol] + Water [cytosol] + L-leucine [extracellular space] => ADP [cytosol] + proton [cytosol] + L-leucine [cytosol] + hydrogenphosphate [cytosol] | several | - | 572264.4.1874_22.peg or 572264.4.1875_25.peg or 572264.4.1876_24.peg or 572264.4.1877_23.peg or 572264.4.1878_26.peg | -
LEUt2r: L-leucine reversible transport via proton symport | proton [extracellular space] + L-leucine [extracellular space] <=> proton [cytosol] + L-leucine [cytosol] | several | - | AS54_RS10810 or AS54_RS11600 or AS54_RS05370 or AS54_RS23920 or AS54_RS08485 or AS54_RS04700 | -
LEUt4: Transport of L-Leucine via Sodium Symport | L-leucine [extracellular space] + Sodium [extracellular space] => L-leucine [cytosol] + Sodium [cytosol] | several | - | 572264.4.1382_27.peg or 572264.4.1852_27.peg or 572264.4.2010_27.peg or 572264.4.627_27.peg or 572264.4.628_28.peg or 572264.4.738_27.peg | -
LYSt3: L-lysine transport out via proton antiport (cytoplasm to extracellular) | proton [extracellular space] + L-lysine [cytosol] => proton [cytosol] + L-lysine [extracellular space] | several | - | AS54_RS11185 or AS54_RS13455 or AS54_RS09270 | -
L_LACt2r: L-Lactate Reversible Transport via Proton Symport | proton [extracellular space] + L-lactate [extracellular space] <=> proton [cytosol] + L-lactate [cytosol] | several | - | AS54_RS27385 or AS54_RS07475 or WP_000109110.1 or AS54_RS04285 or WP_001099323.1 | -
MALTHXabc: maltohexaose transport via ABC system | ATP [cytosol] + Water [cytosol] + Maltohexaose [extracellular space] => ADP [cytosol] + proton [cytosol] + Maltohexaose [cytosol] + hydrogenphosphate [cytosol] | several | - | AS54_RS21265 or AS54_RS21260 or AS54_RS21285 or AS54_RS21270 | -
MALTTRabc: Maltotriose transport via ABC system | ATP [cytosol] + Water [cytosol] + maltotriose [extracellular space] => ADP [cytosol] + proton [cytosol] + maltotriose [cytosol] + hydrogenphosphate [cytosol] | several | 3.6.3 | AS54_RS21265 and AS54_RS21285 and AS54_RS21260 and AS54_RS21270 | -
MALTabc: maltose transport via ABC system | ATP [cytosol] + Water [cytosol] + Maltose [extracellular space] => ADP [cytosol] + proton [cytosol] + Maltose [cytosol] + hydrogenphosphate [cytosol] | several | 3.6.3.19 | AS54_RS21285 or (AS54_RS21265 and AS54_RS21270 and AS54_RS21260) | -
MALTpts: maltose transport via PEP:Pyr PTS | Maltose [extracellular space] + Phosphoenolpyruvate [cytosol] => Maltose 6-phosphate [cytosol] + Pyruvate [cytosol] | several | - | unknown gene and AS54_RS03340 and AS54_RS03340 and AS54_RS21455 | -
MEOHt2: Methanol Diffusion | methanol [extracellular space] <=> methanol [cytosol] | several | - | - | -
METALAabc: L-methionyl-L-alanine transport via ABC system | ATP [cytosol] + Water [cytosol] + L-methionyl-L-alanine [extracellular space] => ADP [cytosol] + proton [cytosol] + L-methionyl-L-alanine [cytosol] + hydrogenphosphate [cytosol] | several | - | (AS54_RS02485 or AS54_RS05835 or AS54_RS02270 or AS54_RS07185) or (AS54_RS05825 or AS54_RS12680 or AS54_RS13225 or AS54_RS07175 or AS54_RS02475 or AS54_RS02260 or AS54_RS05360) or (AS54_RS04560 or AS54_RS07180 or AS54_RS02480 or AS54_RS02265 or AS54_RS05830) or (AS54_RS10135 or AS54_RS19115 or AS54_RS10620 or AS54_RS07165 or AS54_RS05535 or AS54_RS02275 or AS54_RS19120 or AS54_RS15450 or AS54_RS07195 or AS54_RS02310 or AS54_RS02305 or AS54_RS05815 or AS54_RS04540 or AS54_RS19110 or AS54_RS02465 or AS54_RS11495) | -
METDabc: D-methionine transport via ABC system | ATP [cytosol] + Water [cytosol] + D-Methionine [extracellular space] => ADP [cytosol] + proton [cytosol] + D-Methionine [cytosol] + hydrogenphosphate [cytosol] | several | - | (AS54_RS26205 or AS54_RS02200 or AS54_RS03035) and unknown gene and (WP_000721604.1 or AS54_RS03040 or WP_000757010.1 or WP_000735116.1 or AS54_RS26200 or AS54_RS26195 or AS54_RS02210) | -
METSOX1abc: L-methionine S-oxide transport via ABC system | ATP [cytosol] + Water [cytosol] + L-Methionine Sulfoxide [extracellular space] => ADP [cytosol] + proton [cytosol] + L-Methionine Sulfoxide [cytosol] + hydrogenphosphate [cytosol] | several | - | (AS54_RS03035 or AS54_RS26205 or AS54_RS02200) and (AS54_RS02210 or AS54_RS26195 or AS54_RS26200 or WP_000757010.1 or WP_000735116.1 or AS54_RS03040 or WP_000721604.1) and unknown gene | -
METSOX2abc: L-methionine R-oxide transport via ABC system | ATP [cytosol] + Water [cytosol] + L-methionine-R-sulfoxide [extracellular space] => ADP [cytosol] + proton [cytosol] + L-methionine-R-sulfoxide [cytosol] + hydrogenphosphate [cytosol] | several | - | (AS54_RS03035 or AS54_RS02200 or AS54_RS26205) and unknown gene and (AS54_RS03040 or WP_000721604.1 or AS54_RS02210 or AS54_RS26195 or AS54_RS26200 or WP_000757010.1 or WP_000735116.1) | -
METabc: L-methionine transport via ABC system | ATP [cytosol] + Water [cytosol] + L-methionine [extracellular space] => ADP [cytosol] + proton [cytosol] + L-methionine [cytosol] + hydrogenphosphate [cytosol] | several | - | 572264.4.169_24.peg or 572264.4.170_23.peg or 572264.4.171_25.peg or 572264.4.2619_26.peg or 572264.4.2620_27.peg or 572264.4.2621_28.peg or 572264.4.310_24.peg or 572264.4.4987_25.peg or 572264.4.4988_25.peg | -
METt2r: L-methionine reversible transport via proton symport | proton [extracellular space] + L-methionine [extracellular space] <=> proton [cytosol] + L-methionine [cytosol] | several | - | 572264.4.1375.peg | -
MK8t: Menaquinone Secretion/ Uptake (Menaquinone 8) | Menaquinone 8 [cytosol] <=> Menaquinone 8 [extracellular space] | several | - | - | -
MNLpts: mannitol transport via PEP:Pyr PTS | D-Mannitol [extracellular space] + Phosphoenolpyruvate [cytosol] => D-Mannitol 1-phosphate [cytosol] + Pyruvate [cytosol] | several | - | unknown genes and AS54_RS21455 and unknown genes | -
MNabc: manganese transport via ABC system | ATP [cytosol] + Water [cytosol] + Mn2+ [extracellular space] => ADP [cytosol] + proton [cytosol] + Mn2+ [cytosol] + hydrogenphosphate [cytosol] | several | 3.6.3.35 | unknown gene and AS54_RS16935 and AS54_RS16930 and AS54_RS16925 | -
MNt2: manganese transport in via proton symport | proton [extracellular space] + Mn2+ [extracellular space] => proton [cytosol] + Mn2+ [cytosol] | several | - | AS54_RS10675 | -
MOBDabc: molybdate transport via ABC system | ATP [cytosol] + Water [cytosol] + Molybdate [extracellular space] => ADP [cytosol] + proton [cytosol] + Molybdate [cytosol] + hydrogenphosphate [cytosol] | several | 3.6.3.29 | AS54_RS02350 | -
MOPSabc: MOPS transport via ABC system | ATP [cytosol] + Water [cytosol] + 3-(n-Morpholino)Propanesulfonic Acid [extracellular space] => ADP [cytosol] + proton [cytosol] + 3-(n-Morpholino)Propanesulfonic Acid [cytosol] + hydrogenphosphate [cytosol] | several | - | AS54_RS15780 and AS54_RS15785 and AS54_RS15790 | -
MQN7te: Menaquinone 7 secretion | Menaquinone 7 [cytosol] => Menaquinone 7 [extracellular space] | several | - | - | -
MSO3abc: methanesulfonate transport via ABC system (periplasm) | ATP [cytosol] + Water [cytosol] + methanesulfonate [extracellular space] => ADP [cytosol] + proton [cytosol] + methanesulfonate [cytosol] + hydrogenphosphate [cytosol] | several | - | AS54_RS15790 and AS54_RS15780 and AS54_RS15785 | -
NACUP: Uptake of Nicotinic Acid | Nicotinate [extracellular space] => Nicotinate [cytosol] | several | - | 572264.4.5441.peg | -
NAt3_1: Sodium Proton Antiporter (H:Na Is 1:1) | proton [extracellular space] + Sodium [cytosol] <=> proton [cytosol] + Sodium [extracellular space] | several | - | (AS54_RS26560 or AS54_RS24955 or AS54_RS23880) or AS54_RS05450 or AS54_RS04745 or (AS54_RS04745 and (AS54_RS03175 or WP_000711542.1 or WP_000253720.1 or WP_000844000.1)) | -
NH4tb: Transport of Ammonium ion | Ammonium [extracellular space] <=> Ammonium [cytosol] | several | 3.2.1.18 | - | -
NMNP: NMN permease | NMN [extracellular space] => NMN [cytosol] | several | - | 572264.4.194_8.peg | -
NO3t2: nitrate transport in via proton symport | proton [extracellular space] + Nitrate [extracellular space] => proton [cytosol] + Nitrate [cytosol] | several | - | AS54_RS12045 | -
NO3t7: nitrate transport in via nitrite antiport | Nitrite [cytosol] + Nitrate [extracellular space] => Nitrite [extracellular space] + Nitrate [cytosol] | several | - | 572264.4.2102_9.peg | -
O2t5i: O2 transport in via diffusion | O2 [extracellular space] => O2 [cytosol] | several | - | - | -
OCDCAt2: Octadecanoate transport via proton symport | proton [extracellular space] + octadecanoate (n-C18:0) [extracellular space] => proton [cytosol] + octadecanoate (n-C18:0) [cytosol] | several | - | - | -
OCDCAtr: Fatty Acid Transport via Diffusion | octadecanoate (n-C18:0) [extracellular space] <=> octadecanoate (n-C18:0) [cytosol] | several | - | - | -
OROte: Orotate Transporter | proton [extracellular space] + Orotate [extracellular space] => proton [cytosol] + Orotate [cytosol] | several | - | - | -
OXAte: Oxalate secretion by diffusion | oxalate(2-) [cytosol] => oxalate(2-) [extracellular space] | several | - | - | -
PBt: Lead (Pb+2) ABC transporter | ATP [cytosol] + Water [cytosol] + Lead [cytosol] => ADP [cytosol] + proton [cytosol] + Lead [extracellular space] + hydrogenphosphate [cytosol] | several | - | AS54_RS03540 or AS54_RS19810 | -
PIMEtr: pimelate transport via diffusion, reversible | Pimelate [extracellular space] <=> Pimelate [cytosol] | several | - | - | -
PIabc: phosphate transport via ABC system | ATP [cytosol] + Water [cytosol] + hydrogenphosphate [extracellular space] => ADP [cytosol] + proton [cytosol] + 2 hydrogenphosphate [cytosol] | several | 3.6.3.27 | (AS54_RS04830 or AS54_RS22585) and (AS54_RS04835 or AS54_RS22580) and (AS54_RS04840 or AS54_RS22575) and AS54_RS22570 | -
PIt6bi: PIt6b irreversible | proton [extracellular space] + hydrogenphosphate [extracellular space] => proton [cytosol] + hydrogenphosphate [cytosol] | several | - | AS54_RS08545 | -
PIt7ir | 3 Sodium [extracellular space] + hydrogenphosphate [extracellular space] => 3 Sodium [cytosol] + hydrogenphosphate [cytosol] | several | - | AS54_RS05285 | -
PNTOt4: Pantothenate sodium symporter | Sodium [extracellular space] + (R)-Pantothenate [extracellular space] => Sodium [cytosol] + (R)-Pantothenate [cytosol] | several | - | 572264.4.3543_1.peg or 572264.4.3637.peg | -
PPIt2e: Diphosphate export via proton symport | proton [cytosol] + Diphosphate [cytosol] => proton [extracellular space] + Diphosphate [extracellular space] | several | - | AS54_RS08545 | -
PROPAT4te: Transport of Proline via Pat4 | L-proline [extracellular space] <=> L-proline [cytosol] | several | - | AS54_RS16240 | -
PROt2: L proline transport in via proton symport | proton [extracellular space] + L-proline [extracellular space] => proton [cytosol] + L-proline [cytosol] | several | - | AS54_RS16240 | -
PROt4: Na+/Proline-L Symporter | Sodium [extracellular space] + L-proline [extracellular space] => Sodium [cytosol] + L-proline [cytosol] | several | - | AS54_RS07425 | -
PTRCabc: Putrescine-ABC transport | ATP [cytosol] + Water [cytosol] + Putrescine [extracellular space] => ADP [cytosol] + proton [cytosol] + hydrogenphosphate [cytosol] + Putrescine [cytosol] | several | 3.6.3.31 | unknown genes and AS54_RS07685 and AS54_RS07690 and AS54_RS07695 and AS54_RS07680 | -
RIBFLVt2r: riboflavin transport in via proton symport reversible | proton [extracellular space] + Riboflavin [extracellular space] <=> proton [cytosol] + Riboflavin [cytosol] | several | - | AS54_RS08690 | -
SALCpts: salicin transport via PEP:Pyr PTS | Phosphoenolpyruvate [cytosol] + Salicin [extracellular space] => Pyruvate [cytosol] + Salicin 6-phosphate [cytosol] | several | - | unknown gene and AS54_RS21455 and unknown genes | -
SBTpts: D sorbitol transport via PEPPyr PTS | Phosphoenolpyruvate [cytosol] + D-glucitol [extracellular space] => Pyruvate [cytosol] + D-Sorbitol 6-phosphate [cytosol] | several | - | unknown gene and AS54_RS21455 and unknown genes | -
SO4t2: sulfate transport in via proton symport | proton [extracellular space] + sulfate [extracellular space] <=> proton [cytosol] + sulfate [cytosol] | several | - | AS54_RS05695 or AS54_RS04525 | -
SUCCt2r: succinate transport via proton symport | proton [extracellular space] + Succinate [extracellular space] <=> proton [cytosol] + Succinate [cytosol] | several | - | - | -
SUCpts: sucrose transport via PEP:Pyr PTS | Phosphoenolpyruvate [cytosol] + Sucrose [extracellular space] => Pyruvate [cytosol] + Sucrose 6-phosphate [cytosol] | several | 2.7.1.69 | AS54_RS05160 and AS54_RS21455 and AS54_RS05160 and unknown gene | -
SULFACabc: sulfoacetate transport via ABC system | ATP [cytosol] + Water [cytosol] + sulfoacetate [extracellular space] => ADP [cytosol] + proton [cytosol] + hydrogenphosphate [cytosol] + sulfoacetate [cytosol] | several | - | AS54_RS15790 and AS54_RS15780 and AS54_RS15785 | -
TAURabc: taurine transport via ABC system | ATP [cytosol] + Water [cytosol] + Taurine [extracellular space] => ADP [cytosol] + proton [cytosol] + hydrogenphosphate [cytosol] + Taurine [cytosol] | several | 3.6.3.36 | AS54_RS15790 and AS54_RS15780 and AS54_RS15785 | -
THMDt2r: Thymidine Transport in via Proton Symport Reversible | proton [extracellular space] + Thymidine [extracellular space] <=> proton [cytosol] + Thymidine [cytosol] | several | - | AS54_RS27425 | -
THMabc: thiamine transport via ABC system | ATP [cytosol] + Water [cytosol] + Thiamin [extracellular space] => ADP [cytosol] + proton [cytosol] + hydrogenphosphate [cytosol] + Thiamin [cytosol] | several | - | 572264.4.379_24.peg or 572264.4.380_23.peg or 572264.4.381_25.peg or 572264.4.4805_25.peg or 572264.4.4806_24.peg or 572264.4.664_25.peg or 572264.4.665_24.peg or 572264.4.666_23.peg | -
THMt3: Thiamine Transport in via Proton Antiport | proton [cytosol] + Thiamin [extracellular space] <=> proton [extracellular space] + Thiamin [cytosol] | several | - | - | -
THRt2r: L-threonine reversible transport via proton symport | proton [extracellular space] + L-threonine [extracellular space] <=> proton [cytosol] + L-threonine [cytosol] | several | - | - | -
TREpts: trehalose transport via PEP:Pyr PTS | Phosphoenolpyruvate [cytosol] + Trehalose [extracellular space] => Pyruvate [cytosol] + alpha,alpha-Trehalose 6-phosphate [cytosol] | several | 2.7.1.69 | AS54_RS21455 and AS54_RS04395 and unknown gene and AS54_RS04395 | -
TTDCAt2: Tetradecanoate transport via proton symport | proton [extracellular space] + tetradecanoate (n-C14:0) [extracellular space] => proton [cytosol] + tetradecanoate (n-C14:0) [cytosol] | several | - | - | -
TTDCAtr: Tetradecanoate (Transport) | tetradecanoate (n-C14:0) [extracellular space] <=> tetradecanoate (n-C14:0) [cytosol] | several | - | - | -
URAt2: uracil transport in via proton symport | proton [extracellular space] + uracil [extracellular space] => proton [cytosol] + uracil [cytosol] | several | - | AS54_RS20640 or WP_000435934.1 | -
URIt2r: Uridine Transport in via Proton Symport Reversible | proton [extracellular space] + Uridine [extracellular space] <=> proton [cytosol] + Uridine [cytosol] | several | - | AS54_RS27425 | -
VALabc: L-valine transport via ABC system | ATP [cytosol] + Water [cytosol] + L-valine [extracellular space] => ADP [cytosol] + proton [cytosol] + hydrogenphosphate [cytosol] + L-valine [cytosol] | several | - | 572264.4.1874_22.peg or 572264.4.1875_25.peg or 572264.4.1876_24.peg or 572264.4.1877_23.peg or 572264.4.1878_26.peg | -
VALt2r: L-valine reversible transport via proton symport | proton [extracellular space] + L-valine [extracellular space] <=> proton [cytosol] + L-valine [cytosol] | several | - | AS54_RS04700 or AS54_RS08485 or AS54_RS11600 or AS54_RS10810 or AS54_RS05370 or AS54_RS23920 | -
VALt4: L-Valine Transport in via Sodium Symport | Sodium [extracellular space] + L-valine [extracellular space] => Sodium [cytosol] + L-valine [cytosol] | several | - | 572264.4.1382_27.peg or 572264.4.1852_27.peg or 572264.4.2010_27.peg or 572264.4.627_27.peg or 572264.4.628_28.peg or 572264.4.738_27.peg | -
XANt2: xanthine transport in via proton symport | proton [extracellular space] + Xanthine [extracellular space] => proton [cytosol] + Xanthine [cytosol] | several | - | 572264.4.1509.peg or 572264.4.5419.peg | -
r1144: Major Facilitator (Mfs) Tcdb:2.A.18.6.3 | L-glutamate [extracellular space] + Sodium [extracellular space] => L-glutamate [cytosol] + Sodium [cytosol] | several | - | AS54_RS08205 or AS54_RS27315 | -
r2137: Major Facilitator(MFS) TCDB:2.A.1.14.6 | Chloride [extracellular space] <=> Chloride [cytosol] | several | - | - | -
r2471: Major Facilitator (Mfs) Tcdb:2.A.18.8.1 | proton [extracellular space] + L-serine [extracellular space] => proton [cytosol] + L-serine [cytosol] | several | - | AS54_RS17480 or AS54_RS18145 | -
r2526: Major Facilitator (Mfs) Tcdb:2.A.1.44.1 | L-serine [extracellular space] <=> L-serine [cytosol] | several | - | 572264.4.3236_11.peg or 572264.4.3373_11.peg | -
t7ACZP: 7-Aminoclonazepam transport, reversible, hypothetical reaction | 7-Aminoclonazepam [extracellular space] <=> 7-Aminoclonazepam [cytosol] | several | - | - | -
tANZP: 7-Amino Nitrozepam transport, reversible, hypothetical reaction | 7-Amino Nitrozepam [extracellular space] <=> 7-Amino Nitrozepam [cytosol] | several | - | - | -
tCAP: Chloramphenicol transport, reversible, hypothetical reaction | Chloramphenicol [extracellular space] <=> Chloramphenicol [cytosol] | several | - | - | -
tCZP: Clonazepam transport, reversible, hypothetical reaction | Clonazepam [extracellular space] <=> Clonazepam [cytosol] | several | - | - | -
tNCAP: Nitrosochloramphenicol transport, reversible, hypothetical reaction | Nitrosochloramphenicol [extracellular space] <=> Nitrosochloramphenicol [cytosol] | several | - | - | -
tNZP: Nitrazepam transport, reversible, hypothetical reaction | Nitrazepam, Benzalin, Neozepam [extracellular space] <=> Nitrazepam, Benzalin, Neozepam [cytosol] | several | - | - | -
Cuabc: Copper transport via ABC system | ATP [cytosol] + Cu2+ [extracellular space] + Water [cytosol] => ADP [cytosol] + Cu2+ [cytosol] + proton [cytosol] + hydrogenphosphate [cytosol] | several | 3.6.3.4 | AS54_RS19810 or AS54_RS03540 | -
Cut1: Copper export via ATPase | ATP [cytosol] + Cu2+ [cytosol] + Water [cytosol] => ADP [cytosol] + Cu2+ [extracellular space] + proton [cytosol] + hydrogenphosphate [cytosol] | several | 3.6.3, 3.6.3.4 | AS54_RS03540 or AS54_RS19810 | -
D_GLUMANt: glucose/mannose:H+ permease | D-Glutamate [extracellular space] + proton [cytosol] + D-Mannose [cytosol] <=> D-Glutamate [cytosol] + proton [extracellular space] + D-Mannose [extracellular space] | several | - | AS54_RS17395 | -
MANpts: D-mannose transport via PEP:Pyr PTS | D-Mannose [extracellular space] + Phosphoenolpyruvate [cytosol] => D-Mannose 6-phosphate [cytosol] + Pyruvate [cytosol] | several | - | AS54_RS27580 and AS54_RS27580 and AS54_RS21455 and AS54_RS27580 and unknown gene | -
MANt2r: D-mannose transport in via proton symport reversible | proton [extracellular space] + D-Mannose [extracellular space] <=> proton [cytosol] + D-Mannose [cytosol] | several | - | AS54_RS17395 | -
MG2abc: magnesium transport via ABC system | ATP [cytosol] + Water [cytosol] + magnesium [extracellular space] => ADP [cytosol] + proton [cytosol] + magnesium [cytosol] + hydrogenphosphate [cytosol] | several | 3.6.3.2 | - | -
MGt5: magnesium transport in/out via permease (no H+) | magnesium [cytosol] <=> magnesium [extracellular space] | several | - | (WP_000388885.1 or WP_000932393.1 or WP_000964957.1) or (AS54_RS16785 or WP_002003436.1 or AS54_RS11540 or AS54_RS21650) | -
RIBABCte: D-ribose transport out via ABC system | ATP [cytosol] + Water [cytosol] + D-ribose [cytosol] => ADP [cytosol] + proton [cytosol] + hydrogenphosphate [cytosol] + D-ribose [extracellular space] | several | - | AS54_RS04600 and AS54_RS04590 and AS54_RS04595 and AS54_RS04605 | -
RIBabc: D-ribose transport via ABC system | ATP [cytosol] + Water [cytosol] + D-ribose [extracellular space] => ADP [cytosol] + proton [cytosol] + hydrogenphosphate [cytosol] + D-ribose [cytosol] | several | 3.6.3.17 | AS54_RS04605 and AS54_RS04595 and AS54_RS04590 and AS54_RS04600 | -
SPMDabc: spermidine transport via ABC system | ATP [cytosol] + Water [cytosol] + Spermidine [extracellular space] => ADP [cytosol] + proton [cytosol] + hydrogenphosphate [cytosol] + Spermidine [cytosol] | several | 3.6.3.31 | unknown gene and AS54_RS07695 and AS54_RS07680 and AS54_RS07690 and AS54_RS07685 and unknown genes | -
SPMDtex2: spermidine excretion (cytosol to extracellular) | Spermidine [cytosol] => Spermidine [extracellular space] | several | - | - | -